One subsystem of KBase model GCF_000015245.1, a genome-scale metabolic model of Shewanella amazonensis SB2B: 21 reactions and 29 genes.
The model file names no subsystems; reactions are grouped by the subsystem or pathway that their identifiers have in BiGG, VMH, KEGG or MetaCyc, so a group may be only a fragment of its pathway.

1. ATP:oxaloacetate carboxy-lyase (transphosphorylating;phosphoenolpyruvate-forming), EC 4.1.1.49
   ATP + Oxaloacetate => ADP + CO2 + Phosphoenolpyruvate  (cytosol)
   Genes: SAMA_RS00835
   KEGG R00341

2. ATP:pyruvate 2-O-phosphotransferase, EC 2.7.1.40
   ATP + Pyruvate <=> ADP + Phosphoenolpyruvate + H+  (cytosol)
   Genes: SAMA_RS09465
   KEGG R00200

3. 2-phospho-D-glycerate hydro-lyase (phosphoenolpyruvate-forming), EC 4.2.1.11
   2-Phospho-D-glycerate <=> H2O + Phosphoenolpyruvate  (cytosol)
   Genes: SAMA_RS05400
   KEGG R00658

4. glycogen synthase (ADPGlc), EC 2.4.1.21
   ADPglucose + glycogen(n-1) <=> ADP + Glycogen  (cytosol)
   Genes: SAMA_RS12790

5. 2-Phospho-D-glycerate 2,3-phosphomutase, EC 5.4.2.1, 5.4.2.11, 5.4.2.12
   2-Phospho-D-glycerate <=> 3-Phosphoglycerate  (cytosol)
   Genes: SAMA_RS00305
   KEGG R01518

6. ATP:3-phospho-D-glycerate 1-phosphotransferase, EC 2.7.2.3
   ATP + 3-Phosphoglycerate <=> ADP + 1,3-Bisphospho-D-glycerate  (cytosol)
   Genes: SAMA_RS14420
   KEGG R01512

7. D-Glyceraldehyde-3-phosphate:NAD+ oxidoreductase(phosphorylating), EC 1.2.1.12, 1.2.1.59
   NAD + Phosphate + Glyceraldehyde3-phosphate <=> NADH + H+ + 1,3-Bisphospho-D-glycerate  (cytosol)
   Genes: SAMA_RS09435 and SAMA_RS02650
   KEGG R01061

8. 3-Phospho-D-glyceroyl phosphate phosphohydrolase, EC 3.6.1.7
   H2O + 1,3-Bisphospho-D-glycerate => Phosphate + H+ + 3-Phosphoglycerate  (cytosol)
   Genes: SAMA_RS06935
   KEGG R01515

9. D-Glyceraldehyde-3-phosphate:NADP+ oxidoreductase(phosphorylating), EC 1.2.1.13, 1.2.1.59
   NADPH + H+ + 1,3-Bisphospho-D-glycerate => NADP + Phosphate + Glyceraldehyde3-phosphate  (cytosol)
   Genes: SAMA_RS09425
   KEGG R01063

10. D-glyceraldehyde-3-phosphate aldose-ketose-isomerase, EC 5.3.1.1
   Glyceraldehyde3-phosphate <=> Glycerone-phosphate  (cytosol)
   Genes: SAMA_RS05000
   KEGG R01015

11. Ethanol:NAD+ oxidoreductase, EC 1.1.1.1, 1.1.1.71
   NAD + Ethanol <=> NADH + H+ + Acetaldehyde  (cytosol)
   Genes: SAMA_RS14180 and SAMA_RS12820 and SAMA_RS08570 and SAMA_RS08835
   KEGG R00754

12. rxn00544, EC 4.1.1.1
   TPP + Acetaldehyde <=> 2-Hydroxyethyl-ThPP  (cytosol)
   Genes: SAMA_RS05345
   KEGG R00755

13. 2-(alpha-Hydroxyethyl)thiamine diphosphate:lipoamide, EC 1.2.4.1
   Lipoamide + 2-Hydroxyethyl-ThPP <=> TPP + S-Acetyldihydrolipoamide  (cytosol)
   Genes: SAMA_RS02040
   KEGG R03270

14. pyruvate:thiamin diphosphate acetaldehydetransferase (decarboxylating), EC 1.2.4.1, 2.2.1.6, 4.1.1.1
   Pyruvate + TPP + H+ => CO2 + 2-Hydroxyethyl-ThPP  (cytosol)
   Genes: SAMA_RS05345 or (SAMA_RS17090 and SAMA_RS10535 and SAMA_RS17095 and SAMA_RS10530) or SAMA_RS02040
   KEGG R00014

15. acetyl-CoA:enzyme N6-(dihydrolipoyl)lysine S-acetyltransferase, EC 2.3.1.12
   Acetyl-CoA + Dihydrolipoamide <=> CoA + S-Acetyldihydrolipoamide  (cytosol)
   Genes: SAMA_RS02045
   KEGG R02569

16. Acetaldehyde:NAD+ oxidoreductase, EC 1.2.1.3, 1.2.1.5
   H2O + NAD + Acetaldehyde => NADH + Acetate + 2 H+  (cytosol)
   Genes: SAMA_RS14910 and SAMA_RS17870
   KEGG R00710

17. Acetate:CoA ligase (AMP-forming), EC 6.2.1.1
   ATP + CoA + Acetate <=> PPi + AMP + Acetyl-CoA + H+  (cytosol)
   Genes: SAMA_RS10835
   KEGG R00235

18. alpha-D-Glucose 1-phosphate 1,6-phosphomutase, EC 5.4.2.2, 5.4.2.5
   Glucose-1-phosphate <=> D-glucose-6-phosphate  (cytosol)
   Genes: SAMA_RS08900
   KEGG R08639

19. alpha-D-Glucose 6-phosphate ketol-isomerase, EC 5.1.3.15, 5.3.1.9
   D-glucose-6-phosphate <=> beta-D-Glucose 6-phosphate  (cytosol)
   Genes: SAMA_RS04760
   KEGG R02739

20. beta-D-Glucose 6-phosphate ketol-isomerase, EC 5.3.1.9
   beta-D-Glucose 6-phosphate <=> D-fructose-6-phosphate  (cytosol)
   Genes: SAMA_RS04760
   KEGG R03321

21. D-glucose 1-epimerase, EC 5.1.3.3
   D-Glucose <=> beta-D-Glucose  (cytosol)
   Genes: SAMA_RS02855 and SAMA_RS11055
   KEGG R01602

Genes: SAMA_RS00835, SAMA_RS02040, SAMA_RS05345, SAMA_RS09465, SAMA_RS09435, SAMA_RS02650, SAMA_RS14910, SAMA_RS17870, SAMA_RS04760, SAMA_RS05000, SAMA_RS12790, SAMA_RS02045, SAMA_RS14420, SAMA_RS00305, SAMA_RS06935, SAMA_RS14180, SAMA_RS12820, SAMA_RS08570, SAMA_RS08835, SAMA_RS17090, SAMA_RS10535, SAMA_RS17095, SAMA_RS10530, SAMA_RS05400, SAMA_RS10835, SAMA_RS09425, SAMA_RS08900, SAMA_RS02855, SAMA_RS11055

Subsystem: Glycolysis / Gluconeogenesis